One subsystem of Lactobacillus parabuchneri strain IPLA 11117 (Tjmoutinho/Lactobacillus), a genome-scale metabolic model of Lentilactobacillus parabuchneri: 4 reactions and 2 genes.
The model file names no subsystems; reactions are grouped by the subsystem or pathway that their identifiers have in BiGG, VMH, KEGG or MetaCyc, so a group may be only a fragment of its pathway.

1. rxn04779, EC 3.5.4.-
   H2O + H+ + Cyromazine ⇌ NH3 + N-Cyclopropylammeline  (cytosol)
   Genes: 152331_._15_._peg_._2623

2. rxn04780, EC 3.5.4.-
   H2O + H+ + N-Cyclopropylammeline ⇌ NH3 + N-Cyclopropylammelide  (cytosol)
   Genes: 152331_._15_._peg_._2623

3. rxn04781, EC 3.5.4.-
   H2O + H+ + N-Cyclopropylammelide ⇌ Cyanuric acid + Cyclopropylamine  (cytosol)
   Genes: 152331_._15_._peg_._2623

4. biuret amidohydrolase, EC 3.5.1.84
   H2O + Biuret ⇌ NH3 + Allophanate  (cytosol)
   Genes: 152331_._15_._peg_._2637

Genes: 152331_._15_._peg_._2623, 152331_._15_._peg_._2637

Subsystem: Atrazine degradation